Cardiolipin Biosynthesis CL(13:0/13:0/a-13:0/i-16:0) (SMP0225258)

Organism: Homo sapiens
Category: Metabolite Pathway / Metabolic

Reactions among these elements:
1. Dihydroxyacetone phosphate + NADH => Glycerol 3-phosphate + NAD; enzyme: Glycerol-3-phosphate dehydrogenase [NAD(+)], cytoplasmic (GPD1)

Proteins:
Glycerol-3-phosphate dehydrogenase [NAD(+)], cytoplasmic (GPD1, P21695); 1-Acyl-sn-glycerol-3-phosphate acyltransferase epsilon (AGPAT5, Q9NUQ2); Phosphatidate cytidylyltransferase 2 (CDS2, O95674); CDP-diacylglycerol--glycerol-3-phosphate 3-phosphatidyltransferase, mitochondrial (PGS1, Q32NB8); Phosphatidylglycerophosphatase and protein-tyrosine phosphatase 1 (PTPMT1, Q8WUK0); Cardiolipin synthase (CRLS1, Q9UJA2); Glycerol-3-phosphate acyltransferase

Genes in the diagram:
GPAM

Metabolites:
CDP-DG(a-13:0/i-16:0); Coenzyme A; Cytidine monophosphate; Cytidine triphosphate; Dihydroxyacetone phosphate; Glycerol 3-phosphate; Hydrogen Ion; NAD; NADH; PG(16:0/16:0); Phosphate; Pyrophosphate; Tridecanoyl-CoA; Water

Description:
Cardiolipin (CL) is an important component of the inner mitochondrial membrane where it constitutes about 20% of the total lipid composition. It is essential for the optimal function of numerous enzymes that are involved in mitochondrial energy metabolism (Wikipedia). Cardiolipin biosynthesis occurs mainly in the mitochondria, but there also exists an alternative synthesis route for CDP-diacylglycerol that takes place in the endoplasmic reticulum. This second route may supplement this pathway. All membrane-localized enzymes are coloured dark green in the image. First, dihydroxyacetone phosphate (or glycerone phosphate) from glycolysis is used by the cytosolic enzyme glycerol-3-phosphate dehydrogenase [NAD(+)] to synthesize sn-glycerol 3-phosphate. Second, the mitochondrial outer membrane enzyme glycerol-3-phosphate acyltransferase esterifies an acyl-group to the sn-1 position of sn-glycerol 3-phosphate to form 1-acyl-sn-glycerol 3-phosphate (lysophosphatidic acid or LPA). Third, the enzyme 1-acyl-sn-glycerol-3-phosphate acyltransferase converts LPA into phosphatidic acid (PA or 1,2-diacyl-sn-glycerol 3-phosphate) by esterifying an acyl-group to the sn-2 position of the glycerol backbone. PA is then transferred to the inner mitochondrial membrane to continue cardiolipin synthesis. Fourth, magnesium-dependent phosphatidate cytidylyltransferase catalyzes the conversion of PA into CDP-diacylglycerol. Fifth, CDP-diacylglycerol--glycerol-3-phosphate 3-phosphatidyltransferase synthesizes phosphatidylglycerophosphate (PGP). Sixth, phosphatidylglycerophosphatase and protein-tyrosine phosphatase dephosphorylates PGP to form phosphatidylglycerol (PG). Last, cardiolipin synthase catalyzes the synthesis of cardiolipin by transferring a phosphatidyl group from a second CDP-diacylglycerol to PG. It requires a divalent metal cation cofactor.

References:
PMID 16678169, PMID 21173190, PMID 22409430, PMID 16460752, PMID 24549054, PMID 7772607, PMID 14702039, PMID 17974005